AGORA 1.03 Bacillus altitudinis 41KF2b: CoA synthesis
Organism: Bacillus altitudinis 41KF2b
12 reactions and 12 genes.

1. acyl-carrier protein synthase (ACPS1), EC 2.7.8.7
   apoprotein + CoA -> acyl carrier protein + H+ + adenosine 3,5-bismonophosphate(4-)  (cytosol)
   Genes: g.239788.CDS.3365

2. ATP:Pantothenate 4-Phosphotransferase (r0578)
   ATP + pantetheine <-> ADP + H+ + Pantetheine 4-phosphate  (cytosol)
   Genes: g.239788.CDS.2071

3. Phosphopantetheine Adenylyltransferase (Ec 2.7.7.3) (PTPAT)
   ATP + H+ + Pantetheine 4-phosphate -> Dephospho-CoA + Diphosphate  (cytosol)
   Genes: g.239788.CDS.754 or g.239788.CDS.3213

4. Dephospho Coenzyme A Kinase (DPCOAK), EC 2.7.1.24
   ATP + Dephospho-CoA -> ADP + CoA + H+  (cytosol)
   Genes: g.239788.CDS.1413

5. 2 dehydropantoate formaldehyde lyase 3 methyl 2 oxobutanoate forming (2DHPL)
   2-Dehydropantoate <-> 3-methyl-2-oxobutanoate + formaldehyde  (cytosol)
   Genes: g.239788.CDS.3642

6. 3-methyl-2-oxobutanoate hydroxymethyltransferase (MOHMT), EC 2.1.2.11
   3-methyl-2-oxobutanoate + H2O + 5,10-Methylenetetrahydrofolate -> 2-Dehydropantoate + 5,6,7,8-Tetrahydrofolate  (cytosol)
   Genes: g.239788.CDS.2630 or g.239788.CDS.3642

7. 2 dehydropantoate 2 reductase (DPRr)
   2-Dehydropantoate + H+ + NADPH <-> NADP+ + (R)-Pantoate  (cytosol)
   Genes: g.239788.CDS.1906 or g.239788.CDS.206 or g.239788.CDS.206

8. pantothenate synthase (PANTS), EC 6.3.2.1
   beta-alanine + ATP + (R)-Pantoate -> AMP + H+ + (R)-Pantothenate + Diphosphate  (cytosol)
   Genes: g.239788.CDS.2601

9. Pantothenate Kinase (PNTK), EC 2.7.1.33
   ATP + (R)-Pantothenate -> D-4-Phosphopantothenate + ADP + H+  (cytosol)
   Genes: g.239788.CDS.3177 or g.239788.CDS.2071 or g.239788.CDS.2071

10. Phosphopantothenate-Cysteine Ligase (PPNCL3), EC 6.3.2, 6.3.2.5
   D-4-Phosphopantothenate + ATP + L-cysteine -> N-((R)-4-Phosphopantothenoyl)-L-cysteine + AMP + H+ + Diphosphate  (cytosol)
   Genes: g.239788.CDS.758

11. Phosphopantothenoylcysteine Decarboxylase (PPCDC), EC 4.1.1.36
   N-((R)-4-Phosphopantothenoyl)-L-cysteine + H+ -> CO2 + Pantetheine 4-phosphate  (cytosol)
   Genes: g.239788.CDS.758 and g.239788.CDS.758

12. (R)-4-Phosphopantothenate:L-Cysteine Ligase Ec:6.3.2.5 (r0671)
   D-4-Phosphopantothenate + CTP + L-cysteine -> N-((R)-4-Phosphopantothenoyl)-L-cysteine + CMP + H+ + Diphosphate  (cytosol)
   Genes: g.239788.CDS.758

Genes: g.239788.CDS.3642, g.239788.CDS.3365, g.239788.CDS.1413, g.239788.CDS.1906, g.239788.CDS.206, g.239788.CDS.2630, g.239788.CDS.2601, g.239788.CDS.3177, g.239788.CDS.2071, g.239788.CDS.758, g.239788.CDS.754, g.239788.CDS.3213